One subsystem of Lactobacillus paracasei subsp. paracasei ATCC 25302 (Tjmoutinho/Lactobacillus), a genome-scale metabolic model of Lacticaseibacillus paracasei subsp. paracasei ATCC 25302 = DSM 5622 = JCM 8130: 7 reactions and 9 genes.
The model file names no subsystems; reactions are grouped by the subsystem or pathway that their identifiers have in BiGG, VMH, KEGG or MetaCyc, so a group may be only a fragment of its pathway.

1. Shikimate:NADP+ 3-oxidoreductase, EC 1.1.1.25, 1.1.1.282
   NADP + Shikimate <-> NADPH + H+ + 3-Dehydroshikimate  (cytosol)
   Genes: 525337_._3_._peg_._1077 or 525337_._3_._peg_._1079

2. L-arogenate:2-oxoglutarate aminotransferase, EC 2.6.1.57, 2.6.1.78
   Oxaloacetate + Pretyrosine <-> L-Aspartate + Prephenate  (cytosol)
   Genes: 525337_._3_._peg_._1281 or 525337_._3_._peg_._2758

3. N-(5-Phospho-D-ribosyl)anthranilate:pyrophosphate phosphoribosyl-transferase, EC 2.4.2.18
   Anthranilate + PRPP -> PPi + H+ + N-5-phosphoribosyl-anthranilate  (cytosol)
   Genes: 525337_._3_._peg_._1793

4. N-(5-Phospho-beta-D-ribosyl)anthranilate ketol-isomerase, EC 5.3.1.24
   N-5-phosphoribosyl-anthranilate <-> 1-(2-carboxyphenylamino)-1-deoxyribulose 5-phosphate  (cytosol)
   Genes: 525337_._3_._peg_._1795

5. 1-(2-Carboxyphenylamino)-1-deoxy-D-ribulose-5-phosphate carboxy-lyase(cyclizing), EC 4.1.1.48
   H+ + 1-(2-carboxyphenylamino)-1-deoxyribulose 5-phosphate -> H2O + CO2 + Indoleglycerol phosphate  (cytosol)
   Genes: 525337_._3_._peg_._1794

6. (1S,2R)-1-C-(indol-3-yl)glycerol 3-phosphate D-glyceraldehyde-3-phosphate-lyase, EC 4.1.2.8, 4.2.1.20
   Indoleglycerol phosphate <-> Glyceraldehyde3-phosphate + indol  (cytosol)
   Genes: 525337_._3_._peg_._1796 and 525337_._3_._peg_._1797

7. L-serine hydro-lyase (adding indole; L-tryptophan-forming), EC 4.2.1.122, 4.2.1.20
   L-Serine + indol -> H2O + L-Tryptophan  (cytosol)
   Genes: 525337_._3_._peg_._1796 and 525337_._3_._peg_._1797

Subsystem: Phenylalanine, tyrosine and tryptophan biosynthesis